Exchange/demand reaction in Escherichia coli KTE83
Subsystem of AGORA2 Escherichia coli KTE83, a genome-scale metabolic model of Escherichia coli KTE83, version 2.01. It holds 581 reactions and 117 genes.

1. Demand for ATP, Cytosolic (DM_atp_c_)
   ATP + Water -> ADP + proton + hydrogenphosphate  (cytosol)
   MetaNetX MNXR892

2. DNA replication (dreplication)
   -> DNA replication  (cytosol)
   Genes: A1W1_RS01300 and A1W1_RS04825 and (WP_000918827.1 or A1W1_RS04605 or WP_000155898.1) and unknown gene and (WP_000072065.1 or A1W1_RS01310) and A1W1_RS08245 and A1W1_RS21210 and unknown gene and A1W1_RS18425 and (WP_000290833.1 or A1W1_RS27285 or WP_001530080.1 or A1W1_RS23950 or A1W1_RS14320 or A1W1_RS24585) and A1W1_RS00170 and unknown gene and (A1W1_RS01295 or WP_000059111.1) and A1W1_RS00775 and unknown genes and (A1W1_RS09050 or WP_001281251.1) and A1W1_RS15990 and A1W1_RS19505 and (WP_001309471.1 or A1W1_RS14680) and A1W1_RS04775 and unknown genes

3. Protein biosynthesis (pbiosynthesis)
   -> Protein biosynthesis  (cytosol)
   Genes: A1W1_RS03840 and A1W1_RS04610 and A1W1_RS04030 and A1W1_RS01700 and A1W1_RS03450 and A1W1_RS03435 and (A1W1_RS20405 or A1W1_RS03530) and A1W1_RS12200 and A1W1_RS03425 and A1W1_RS03455 and A1W1_RS03480 and A1W1_RS03485 and A1W1_RS03475 and A1W1_RS04035 and A1W1_RS08285 and A1W1_RS03470 and A1W1_RS23255 and A1W1_RS04135 and A1W1_RS21190 and A1W1_RS03420 and A1W1_RS16045 and A1W1_RS16895 and A1W1_RS11405 and A1W1_RS01695 and A1W1_RS21970 and A1W1_RS03460 and A1W1_RS12210 and A1W1_RS03200 and A1W1_RS03495 and A1W1_RS24340 and A1W1_RS07285 and A1W1_RS03515 and A1W1_RS03520 and A1W1_RS03490 and A1W1_RS06905 and A1W1_RS02090 and A1W1_RS21980 and unknown gene and A1W1_RS01290 and A1W1_RS16720 and A1W1_RS19220 and A1W1_RS12205 and (A1W1_RS00165 or A1W1_RS20400) and A1W1_RS18415 and A1W1_RS11455 and A1W1_RS03385 and unknown gene and A1W1_RS07755 and A1W1_RS24345 and A1W1_RS09640 and (WP_000004443.1 or A1W1_RS03590) and A1W1_RS22995 and A1W1_RS03555 and A1W1_RS12600 and A1W1_RS03835 and unknown gene and A1W1_RS24335 and A1W1_RS07300 and A1W1_RS23250 and A1W1_RS03445 and A1W1_RS12195 and A1W1_RS03540 and (A1W1_RS23620 or A1W1_RS05895) and A1W1_RS03465 and A1W1_RS03510 and A1W1_RS03390 and A1W1_RS03535 and A1W1_RS21285 and A1W1_RS03505 and unknown gene and A1W1_RS03545 and A1W1_RS12190 and A1W1_RS03440 and A1W1_RS03430 and A1W1_RS02095 and A1W1_RS23265 and A1W1_RS03500

4. RNA transcription (rtranscription)
   -> RNA transcription  (cytosol)
   Genes: A1W1_RS24325 and unknown genes and A1W1_RS07490 and A1W1_RS24330 and (A1W1_RS04600 or WP_000437371.1) and A1W1_RS08585 and A1W1_RS03550 and A1W1_RS04655 and A1W1_RS07295 and (A1W1_RS01285 or WP_000239730.1) and (A1W1_RS04115 or WP_001031055.1)

Boundary reactions, cytosol, leaves the system: 4-Hydroxy-benzyl alcohol; 5-deoxyribose; 5-Methylthio-D-ribose; S-Adenosyl-4-methylthio-2-oxobutanoate; glycolaldehyde; Hydroquinone; Sodium; Biotin; 5-Deoxyadenosine; glycine betaine; KDO(2)-lipid IV(A) with laurate; [ThiS protein].

Boundary reactions, cytosol, both ways: 4,5-dihydroxy-2,3-pentanedione; Produced biomass; 5,6-Dimethylbenzimidazole; Sulfur; Thiocarboxy-[ThiS protein].

Boundary reactions, extracellular space, both ways: 1,5-Diaminopentane; 1-hydroxy S-ibuprofen; 1-hydroxy S-ibuprofen-glucuronide; 1-OH-midazolam-glucuronide; 1-OH-midazolam; 2-Dehydro-3-deoxy-D-gluconate; 2-Demethylmenaquinone 8; 2-hydroxy-atorvastatin-acid / ortho-hydroxy-atorvastatin acid; 2-hydroxy-atorvastatin-acyl-glucuronide; 2-hydroxy-atorvastatin-lactone / ortho-hydroxy-atorvastatin lactone; 2-hydroxy-atorvastatin-lactone-glucuronide; 2-hydroxy-S-ibuprofen; 2-hydroxy S-ibuprofen-glucuronide; 2-Oxobutanoate; 2-Hydroxycarbamazepine; 2-Hydroxy Carbamazepine Glucuronide; 2-Hydroxymetronidazole; 2-Hydroxymetronidazole Glucuronide; (3,4-dihydroxyphenyl)acetate; L-dopa; 3-hydroxy S-ibuprofen; 3-hydroxy S-ibuprofen-glucuronide; 3-Hydroxyphenylacetate; 3-methoxy-acetaminophen; 3-Hydroxycarbamazepine; 3-Hydroxy Carbamazepine Glucuronide; 3-Hydroxydesloratadine; 3-Hydroxydesloratadine Glucuronide; 3-Hydroxy N-Desethylamiodarone (3-Hydroxy_MDEA) (M8); 3-Hydroxy N-Desethylamiodarone Glucuronide (3-Hydroxy_MDEA_Glc) (M15); 3-Hydroxymorphinan; 3-Hydroxymorphinan O-Glucuronide; 4-Aminobutanoate; 4-Aminobenzoate; 4-Dehydroxytempol; 4-Dehydroxytempol 1-O-Glucuronide; 4-OH-midazolam-glucuronide; 4-Hydroxydiclofenac; 4-Hydroxydiclofenac Glucuronide; 4-Hydroxybenzyl Ketoprofen; 4-Hydroxybenzyl Ketoprofen Glucuronide; 4-Hydroxy Levamisole (M1); 4-Hydroxy Levamisole Glucuronide; 4-Hydroxymethamphetamine; 4-Hydroxymethamphetamine Glucuronide; 4-Hydroxypropanolol; 4-Hydroxypropranolol Glucuronide; 4-Hydroxytriazolam; 4-Hydroxy Triazolam Glucuronide; 4-Hydroxyvoriconazole; 4-Hydroxyvoriconazole Glucuronide; 4-OH-midazolam; 5-Aminosalicylic Acid (Mesalamine); 5-Fluorouracil; 5-Methyltetrahydrofolate; 5-Hydroxy-Sulfapyridine; 5-Hydroxy-Sulfapyridine-O-Glucuronide; 5-hydroxy-fluvastatin; 5-hydroxy-fluvastatin-glucuronide; 6-beta-OH-gliclazide; 6-beta-OH-gliclazide-glucuronide; 6-hydroxy-fluvastatin; 6-hydroxy-fluvastatin-glucuronide; 7-Aminoclonazepam; 7-beta-OH-gliclazide; 7-beta-OH-gliclazide-glucuronide; 7-Dehydrochenodeoxycholate; 3alpha,12alpha-Dihydroxy-7-oxo-5beta-cholanate; 7-hydroxy-Efavirenz; 7-hydroxy-Efavirenz Glucuronide; 8,14-Dihydroxyefavirenz; 8,14-Dihydroxyefavirenz Glucuronide; 8-hydroxy-Efavirenz; 8-hydroxy-Efavirenz Glucuronide; chenodeoxycholate; L-cysteate(1-); N-Hydroxylated Phenacetin; N-Hydroxylated Phenacetin Glucuronide; R-6-Hydroxywarfarin; R-6-Hydroxywarfarin Glucuronate; R-7-Hydroxywarfarin; R-7-Hydroxy Warfarin Glucuronate; R-8-Hydroxywarfarin; R-8-Hydroxywarfarin Glucuronate; S-4-Hydroxywarfarin; S-4-Hydroxywarfarin Glucuronate; S-6-Hydroxywarfarin; S-6-Hydroxywarfarin Glucuronate; Acetate; N-Acetyl-5-Aminosalicylic Acid; Acetyl 4-Aminobenzoylglycine; Acetyl 4-Aminobenzoylglycine Glucuronide; Acetoacetate; Acetaldehyde; N-acetyl-D-glucosamine; N-Acetylisoniazid; acetaminophen/ paracetamol; Acetaminophen Glucuronide; Acetaminophen glucuronide; Adenosine; Adenosylcobalamin; 2-Oxoglutarate; D-alanine; L-alanine; L-alanyl-L-aspartate; L-alanyl-L-glutamine; L-alanyl-L-glutamate; L-alanylglycine; L-alanyl-L-histidine; L-alanyl-L-leucine; L-alanyl-L-threonine; Allantoin; 4-Hydroxyalprazolam; 4-Hydroxyalprazolam Glucuronide; Alpha-Hydroxyalprazolam; Alpha-Hydroxyalprazolam Glucuronide; Desmethylalfentanil (AM14); Desmethylalfentanil Glucuronide (AM14 Glucuronide); AM1c (cyclosporine); AM1c-glucuronide (cyclosporine); N-(4-Hydroxyphenyl)Propanamide (AM5); N-(4-Hydroxyphenyl)Propanamide Glucuronide (AM5 Glucuronide); Desmethylnoralfentanil (AM6); Desmethylnoralfentanil Glucuronide (AM6 Glucuronide); Amiodarone; Carboxylamiodarone (M12); Carboxylamiodarone Glucuronide (M19); Amiodarone Glucuronide (M16); 4-Aminobenzoylglycine; 4-Aminobenzoylglycine Glucuronide; Oxidation Product Of M3 M6; Amantadine M6 Glucuronide; 7-Amino Nitrozepam; L-arabinose; Arbutin; L-arginine; L-asparagine; arsenite; arsenate; L-aspartate; atorvastatin-acid; atorvastatin-acyl-glucuronide / G2; atorvastatin-ether-glucuronide -G1; atorvastatin-lactone; atorvastatin-lactone-ether-glucuronide / G3; (Bis-(P-Hydroxyphenyl)-Pyridyl-2-Methane; Bis-(P-Hydroxy-Phenyl)-Pyridyl-2-Methane Glucuronide; BILR 355; BILR M10; BILR M12.

Boundary reactions, extracellular space, both ways: BILR M14; BILR M15; BILR M16; BILR M7; Bosentan; Bosentan Glucuronide; Biotin; Butyrate; butanesulfonate; benzoate; Benzoic Acid Glucuronide; Benzamide; calcium(2+); S-carboxy ibuprofen; S-carboxy ibuprofen glucuronide; Cob(I)alamin; Cob(II)alamin; Carbamazepine; Carbamazepine Glucuronide; Cadmium; CD6168; CD6168 Glucuronide; L-cysteinylglycine; Chloramphenicol; Chloramphenicol 3-Glucuronide; Choline; Cholate; Citrate; Chloride; Celecoxib; Carboxycelecoxib; Carboxycelecoxib Glucuronide; Celecoxib Glucuronide; Clopidogrel Carboxylic Acid; Clopidogrel Acyl-Beta-D-Glucuronide; Carbon dioxide; Co2+; L-Carnitine; cerivastatin-M1; cerivastatin-M23; cytosine; crotonobetaine; Cu2+; cerivastatin-M1-glucuronide; cerivastatin-M23-glucuronide; Cyanate; Cytidine; Clonazepam; Deaminated Amiodarone (M5); Deaminated Amiodarone Glucuronide (M14); 2-deoxyadenosine; Diclofenac; Diclofenac Acyl Glucuronide; deoxycholic acid; Deoxycytidine; Di-N-Desethylamiodarone (DDEA); Di-N-Desethylamiodarone Glucuronide Conjugate (DDEA_Glc); Desmethylastemizole; Desmethylastemozole Glucuronide; Gemcitabine; 2,2-Difluorodeoxyuridine; glycochenodeoxycholate; Deoxyguanosine; 5,6-Dihydro-5-fluorouracil; 2,3-dihydroxicinnamic acid; 3-(2,3-Dihydroxyphenyl)propanoate; Digoxin; Digoxin 16-Glucuronide; Deoxyinosine; Deleobuvir; Deleobuvir Glucuronide; Dimethylamine; Dimethyl sulfide; Dimethyl sulfoxide; 5-O-Desmethyl Donepezil; 6-O-Desmethyldonepezil; Donepezil Metabolite M11; Donepezil Metabolite M12; Donepezil Metabolite M13; Donepezil Metabolite M14; Donepezil Metabolite M9; Etravarine Dihydroxylated (M4, M5, M6); Etravarine Dihydroxylated Glucuronide; Dihydroxyvoriconazole; Dihydroxyvoriconazole Glucuronide; Dopamine; 2-deoxy-D-ribose; Deoxyuridine; Dextrorphan; Dextrorphan O-Glucuronide; Efavirenz; Efavirenz Glucuronide; Eltrombopag; Eltrombopag Glucuronide (M2); Eltrombopag M3 (Glucuronide Conjugate); Eltrombopag M4 (Glucuronide Conjugate); Estradiol c; 17beta-estradiol 3-glucosiduronic acid; Estriol c; 16-Glucuronide-estriol; Estrone cytosol; estrone 3-glucosiduronic acid; Ethanolamine; ethanesulfonate; Ethanol; Ezetimibe; Ezetimibe Glucuronide; formaldehyde; 5-Fluorocytosine; Fe2+; Fe3+; Ferrichrome; Folate; Formate; D-Fructose; D-Fructuronate; L-Fucose 1-phosphate; Fumarate; fluvastatin; fluvstatin-glucuronide; des-isopropyl-dihydro-fluvastatin-tetranor; des-isopropyl-dihydro-fluvastatin-tetranor-glucuronide; D-Glucose 6-phosphate; D-Galactose; D-Galactarate; D-Galactonate; galactitol; D-Galacturonate; D-Glucosamine; gamma-butyrobetaine; glycocholate; glucuronide-conjugate of 3-methoxy-acetaminophen; D-glucose; D-gluconate; D-glucarate(2-); D-glucuronate; L-glutamine; Galantamine; Galantamine Glucuronide; L-glutamate; Glycine; Glycyl-L-asparagine; Glycyl-L-aspartate; glycine betaine; Glycerol; Glycerol 3-phosphate; Gly-Cys; Glycyl-L-glutamine; Glycyl-L-glutamate; Glycylleucine.

Boundary reactions, extracellular space, both ways: Glycyl-L-methionine; Glycylphenylalanine; Glycylproline; Glycyl-L-tyrosine; Gemfibrozil; Gemfibrozil 1-O-Beta-Glucuronide; Gemfibrozil M1 (4-Ring Hydroxylated Metabolite); Gemfibrozil M2 (Benzyl Alcohol Metabolite); Gemfibrozil M3 (Benzoic Acid Metabolite); M3 Glucuronide; M2 Glucuronide; M1 Glucuronide; Guanosine; glucuronide-thiomethyl-acetaminophen conjugate; proton; Hydrogen; Water; Hexadecanoate (n-C16:0); hexanesulfonate; Hg2+; L-histidine; Hesperetin; Hesperetin 3,7-Diglucuronide; Hesperetin 3-O-Glucuronide (Aglycone Of Hesperidin); Hesperetin 3-O-Sulfate; Hesperetin 3-O-Glucuronide 7-Sulfate; Hesperetin 7-O-Glucuronide (Aglycone Of Hesperidin); Hesperetin 7-O-Sulfate; Hesperetin 7-O-Glucuronide 3-Sulfate; Hypoxanthine; ibuprofen-S; ibuprofen acyl glucuronide; L-Idonate; L-isoleucine; Indomethacin; Indomethacin Glucuronide; indole-3-acetate; Indole; Inosine; Indinavir; Indanyl Glucuronide M1; Isethionic acid; Isoniazid; Isosorbide 5-Mononitrate; Isosorbide 5-Mononitrate 2-Beta-D-Glucuronide; potassium; Ketoprofen (2-(3-Benzoylphenyl)Propionic Acid); Ketoprofen Glucuronide; D-lactate; L-lactate; Lactulose; Lactose; L-leucine; Losartan-E3174/ losartan-M6; Losartan; Losartan-N1-glucuronide; Losartan-M4 (glucuronide derivative); Losartan-N2-glucuronide / Losartan-M7; L-lysine; L-malate; Maltose; Maltohexaose; maltotriose; D-Mannose; D-Mannose 6-phosphate; mannotriose (beta-1,4); Midazolam; Midazolam Glucuronide; Midazolam-Glucuronide; Melibiose; methanol; D-Methionine; L-methionine; L-methionyl-L-alanine; L-methionine-R-sulfoxide; L-Methionine Sulfoxide; magnesium; Misonidazole; Misonidazole Glucuronide; Mn2+; D-Mannitol; 3-(n-Morpholino)Propanesulfonic Acid; Menaquinone 7; Menaquinone 8; Morphine; Morphine 3-Glucuronide; Morphine 6-Glucuronide; methanesulfonate; Metronidazole; Metronidazole Beta-D-Glucuronide; Sodium; Nicotinate; Nicotinamide; Nitrosochloramphenicol; Ammonium; NMN; Nitrite; Nitrate; Nisoldipine (M5); Nisoldipine (M5) Glucuronide; Norverapamil; Norverapamil Glucuronide; Nitrazepam, Benzalin, Neozepam; O2; octadecanoate (n-C18:0); O-Desmethylepigalantamine; O-Desmethylepigalantamine Glucuronide; O-Desmethylgalantamine; O-Desmethylgalantamine Glucuronide; Etravarine Monohydroxylated (M1, M2, M3); Etravarine Monohydroxylated Glucuronide (M7); P-Hydroxyphenobarbital; Phenobarbital O-Glucuronide; Ornithine; oxalate(2-); phenylacetate; Lead; p-Cresol; L-phenylalanine; Protoheme; p-hydroxyphenylpropionic acid; 3-(3-Hydroxyphenyl)Propionate Glucuronide; Phenacetin Glucuronide; hydrogenphosphate; Pimelate; (R)-Pantothenate; Propionate; Diphosphate; Phenylpropanoate; L-proline; Probenecid; Probenecid Acyl Beta-D-Glucuronide; Prontosil; Prontosil Glucuronide; Propranolol; Propranolol Glucuronide; Paroxetine Mi; Paroxetine Mii; Paroxetine Mii Glucuronide; Paroxetine Mi Glucuronide; Putrescine; pitavastatin; pitavastatin-glucuronide; pravastatin; pravastatin glucuronide; Pyridoxamine; Pyridoxal; Pyridoxine; R406; Lactam N-Glucuronide Of R406.

Boundary reactions, extracellular space, both ways: R529; Glucuronide R529; R788 (Fostamatinib); Regorafenib; regorafenib-N-ß-glucuronide; Repaglinide; Repaglinide Acyl-Beta-D-Glucuronide; D-ribose; Riboflavin; L-Rhamnose; SKF 104557 (N-Despropyl Ropinirole); SKF 104557 Carbamyl Glucuronide; SKF 96990; SKF 96990 Glucuronide; Hydroxy Ropinirole; SKF 89124 Glucuronide; rosuvastatin; rosuvastatin-glucuronide; Salicin; Sb-611855 (Intermediate Of M3); Sb_Y (Intermediate Of M4); D-glucitol; SCH 488128; SCH 57871; SCH 57871 Glucuronide; selenate; selenite; D-serine; L-serine; Nw 1689 (N-Dealkylated Safinamide); Nw 1689 Acyl Glucuronide; Sulfathiazole; Sulfathiazole Glucuronide; Siroheme; simvastatin-acyl-glucuronide; 2-Sulfamoylacetylphenol; 2-Sulfamoylacetylphenol Glucuronide; simvastatin dihydroxy acid form; SN-38; SN38 glucuronide; sulfate; Spermidine; Sulfinpyrazone; Sulfinpyrazone Glucuronide; Sulfinpyrazone Sulfone; Sulfinpyrazone Sulfone Glucuronide; Sitagliptin; Sitagliptin M3 (Ether Glucuronide Conjugate Of A Hydroxylated Derivative); Sitagliptin M4 (N-Carbomyl Glucuronide Conjugate); Succinate; Sucrose; sulfoacetate; D-Tagaturonate; N-(2-Methyl-3-Chlorophenyl)-Anthranilic Acid; Taurine; taurocholate; taurochenodeoxycholate; Taurodeoxycholic acid; Troglitazone; Troglitazone Glucuronide; 5,6,7,8-Tetrahydrofolate; Thiamin; L-threonine; thiomethyl-sulphoxide-conjugate-acetaminophen; Thymidine; Tolfenamic Acid; Tolfenamic Acid 1A; Tolfenamic Acid 1B; Tolfenamic Acid 1X; Tolfenamic Acid 2; Tolfenamic Acid 2A; Tolfenamic Acid 3; Tolfenamic Acid 4; N-(2-Hydroxymethyl-3-Chlorophenyl)-Anthranilic Acid; N-(2-Hydroxymethyl-3-Chloro-4-Hydroxyphenyl)-Anthranilic Acid; N-(2-Formyl-3-Chlorophenyl) Anthranilic Acid; N-(2-Methyl-3- Chloro-4-Hydroxyphenyl)-Anthranilic Acid; Tolfenamic Acid M4A; N-(2-Methyl-3-Chloro-5-Hydroxyphenyl)-Anthranilic Acid; Tolfenamic Acid M5A; Tolfenamic Acid M5B; N-(2-Carboxy-3-Chlorophenyl)-Anthranilic Acid; N-(2-Methyl-3-Chloro-4-Metoxyphenyl)-Anthranilic Acid; Telmisartan; Telmisartan Glucuronide; trimethylamine; thiomethyl-conjugate-acetaminophen; Trimethylamine N-oxide; Tolcapone; Tolcapone N-Acetyl Amino Metabolite; Tolcapone N-Acetyl Amino Glucuronide; Tolcapone Amine Derivative; Tolcapone Amine Glucuronide; Tolcapone 3-Beta-D-Glucuronide; Tempol 1-O-Glucuronide And 4-O-Glucoside; Tempol 4-O-Glucoside; Tempol 4-O-Glucuronide; Tempol Hydroxylamine; Trehalose; L-tryptophan; thiomethyl-sulphoxide-acetaminophen-glucuronide; thiosulfate(2-); tetradecanoate (n-C14:0); L-tyrosine; uracil; Uridine; L-valine; Xanthine; aldehydo-D-xylose; Zinc.